# Cardiolipin Biosynthesis CL(22:5(4Z,7Z,10Z,13Z,16Z)/16:1(9Z)/22:6(4Z,7Z,10Z,13Z,16Z,19Z)/22:5(7Z,10Z,13Z,16Z,19Z)) (SMP0095336, PW096357)

Organism: Rattus norvegicus
Category: Metabolic

## Description
Cardiolipin (CL) is an important component of the inner mitochondrial membrane where it constitutes about 20% of the total lipid composition. It is essential for the optimal function of numerous enzymes that are involved in mitochondrial energy metabolism (Wikipedia). Cardiolipin biosynthesis occurs mainly in the mitochondria, but there also exists an alternative synthesis route for CDP-diacylglycerol that takes place in the endoplasmic reticulum. This second route may supplement this pathway. All membrane-localized enzymes are coloured dark green in the image. First, dihydroxyacetone phosphate (or glycerone phosphate) from glycolysis is used by the cytosolic enzyme glycerol-3-phosphate dehydrogenase [NAD(+)] to synthesize sn-glycerol 3-phosphate. Second, the mitochondrial outer membrane enzyme glycerol-3-phosphate acyltransferase esterifies an acyl-group to the sn-1 position of sn-glycerol 3-phosphate to form 1-acyl-sn-glycerol 3-phosphate (lysophosphatidic acid or LPA). Third, the enzyme 1-acyl-sn-glycerol-3-phosphate acyltransferase converts LPA into phosphatidic acid (PA or 1,2-diacyl-sn-glycerol 3-phosphate) by esterifying an acyl-group to the sn-2 position of the glycerol backbone. PA is then transferred to the inner mitochondrial membrane to continue cardiolipin synthesis. Fourth, magnesium-dependent phosphatidate cytidylyltransferase catalyzes the conversion of PA into CDP-diacylglycerol. Fifth, CDP-diacylglycerol--glycerol-3-phosphate 3-phosphatidyltransferase synthesizes phosphatidylglycerophosphate (PGP). Sixth, phosphatidylglycerophosphatase and protein-tyrosine phosphatase dephosphorylates PGP to form phosphatidylglycerol (PG). Last, cardiolipin synthase catalyzes the synthesis of cardiolipin by transferring a phosphatidyl group from a second CDP-diacylglycerol to PG. It requires a divalent metal cation cofactor.

## Reactions and transport
1. NADH + Dihydroxyacetone phosphate + Hydrogen Ion => NAD + Glycerol 3-phosphate; enzyme: Glycerol-3-phosphate dehydrogenase [NAD(+)], cytoplasmic (Gpd1l)
2. Osbondoyl-CoA + Glycerol 3-phosphate => Coenzyme A + LPA(22:5(4Z,7Z,10Z,13Z,16Z)/0:0); enzyme: Glycerol-3-phosphate acyltransferase 2, mitochondrial (Gpat2)
3. LPA(22:5(4Z,7Z,10Z,13Z,16Z)/0:0) + Palmitoleyl-CoA => Coenzyme A + PA(22:5(4Z,7Z,10Z,13Z,16Z)/16:1(9Z)); enzyme: 1-acylglycerol-3-phosphate O-acyltransferase 1
4. Transport: PA(22:5(4Z,7Z,10Z,13Z,16Z)/16:1(9Z)) [Mitochondrial Outer Membrane] => PA(22:5(4Z,7Z,10Z,13Z,16Z)/16:1(9Z)) [Mitochondrial Inner Membrane]
5. Cytidine triphosphate + PA(22:5(4Z,7Z,10Z,13Z,16Z)/16:1(9Z)) => CDP-DG(22:5(4Z,7Z,10Z,13Z,16Z)/16:1(9Z)) + Pyrophosphate; enzyme: Phosphatidate cytidylyltransferase (Cds2); EC 2.7.7.41
6. CDP-DG(22:5(4Z,7Z,10Z,13Z,16Z)/16:1(9Z)) + Glycerol 3-phosphate => Cytidine monophosphate + PGP(22:5(4Z,7Z,10Z,13Z,16Z)/16:1(9Z)); enzyme: CDP-diacylglycerol--glycerol-3-phosphate 3-phosphatidyltransferase (Pgs1); EC 2.7.8.5
7. Water + PGP(22:5(4Z,7Z,10Z,13Z,16Z)/16:1(9Z)) => PG(22:5(4Z,7Z,10Z,13Z,16Z)/16:1(9Z)) + Phosphate; enzyme: Phosphatidylglycerophosphatase and protein-tyrosine phosphatase 1 (Ptpmt1)
8. PG(22:5(4Z,7Z,10Z,13Z,16Z)/16:1(9Z)) + CDP-DG(22:6(4Z,7Z,10Z,13Z,16Z,19Z)/22:5(7Z,10Z,13Z,16Z,19Z)) => Cytidine monophosphate + CL(22:5(4Z,7Z,10Z,13Z,16Z)/16:1(9Z)/22:6(4Z,7Z,10Z,13Z,16Z,19Z)/22:5(7Z,10Z,13Z,16Z,19Z)); enzyme: Cardiolipin synthase (CMP-forming) (Crls1)

## Linked pathways
Glycolysis via Dihydroxyacetone phosphate

## Proteins
Phosphatidate cytidylyltransferase (Cds2, G3V8W2); Phosphatidylglycerophosphatase and protein-tyrosine phosphatase 1 (Ptpmt1, G3V7B6); CDP-diacylglycerol--glycerol-3-phosphate 3-phosphatidyltransferase (Pgs1, D4A5W8); Cardiolipin synthase (CMP-forming) (Crls1, Q5U2V5); Glycerol-3-phosphate dehydrogenase [NAD(+)] (Gpd1l, D3ZAP9); Glycerol-3-phosphate acyltransferase 2, mitochondrial (Gpat2, D3ZI76); 1-acylglycerol-3-phosphate O-acyltransferase 1

## Metabolites
CDP-DG(22:5(4Z,7Z,10Z,13Z,16Z)/16:1(9Z)); CDP-DG(22:6(4Z,7Z,10Z,13Z,16Z,19Z)/22:5(7Z,10Z,13Z,16Z,19Z)); CL(22:5(4Z,7Z,10Z,13Z,16Z)/16:1(9Z)/22:6(4Z,7Z,10Z,13Z,16Z,19Z)/22:5(7Z,10Z,13Z,16Z,19Z)); Coenzyme A; Cytidine monophosphate; Cytidine triphosphate; Dihydroxyacetone phosphate; Glycerol 3-phosphate; Hydrogen Ion; LPA(22:5(4Z,7Z,10Z,13Z,16Z)/0:0); NAD; NADH; Osbondoyl-CoA; PA(22:5(4Z,7Z,10Z,13Z,16Z)/16:1(9Z)); PG(22:5(4Z,7Z,10Z,13Z,16Z)/16:1(9Z)); PGP(22:5(4Z,7Z,10Z,13Z,16Z)/16:1(9Z)); Palmitoleyl-CoA; Phosphate; Pyrophosphate; Water